Pathway: Quorum sensing - Eubacterium siraeum 70/3
KEGG pathway esu02024
Organism: Eubacterium siraeum 70/3 (Prokaryotes > Bacteria > Clostridia > unclassified Oscillospiraceae)
Genes are placed on KEGG's reference pathway by orthology. The organism may not use every step.
Class: Cellular Processes > Cellular community - prokaryotes

Interactions and regulation (reference wiring, genes placed by orthology):
- Key: -> activation, -| inhibition, => induced expression, =| repressed expression, --- binding, -+- dissociation, ..> indirect effect, -/- lost interaction, ... state change.
- Oxygen -> EUS_18400 [ciaH]

Genes:
- EUS_23930: 3-deoxy-D-arabinoheptulosonate-7-phosphate synthase [K01626; EC 2.5.1.54]
- EUS_25960: 3-deoxy-D-arabinoheptulosonate-7-phosphate synthase [K01626; EC 2.5.1.54]
- EUS_08170: amino acid/amide ABC transporter substrate-binding protein, HAAT family (TC 3.A.1.4.-) [K01999]
- EUS_08160: amino acid/amide ABC transporter membrane protein 1, HAAT family (TC 3.A.1.4.-) [K01997]
- EUS_08140: amino acid/amide ABC transporter ATP-binding protein 1, HAAT family (TC 3.A.1.4.-) [K01995]
- EUS_08130: amino acid/amide ABC transporter ATP-binding protein 2, HAAT family (TC 3.A.1.4.-) [K01996]
- EUS_07490: Beta-mannanase [K01218; EC 3.2.1.78]
- EUS_02090: Beta-mannanase [K01218; EC 3.2.1.78]
- EUS_12390: Beta-mannanase [K01218; EC 3.2.1.78]
- EUS_11000: Cellulase (glycosyl hydrolase family 5). [K01218; EC 3.2.1.78]
- EUS_14880: Beta-mannanase [K01218; EC 3.2.1.78]
- EUS_21570: Beta-mannanase [K01218; EC 3.2.1.78]
- EUS_17780: Membrane protein putatively involved in post-translational modification of the autoinducing quorum-sensing peptide [K07813]
- EUS_18400: His Kinase A (phosphoacceptor) domain./Histidine kinase-, DNA gyrase B-, and HSP90-like ATPase. [K14982; EC 2.7.13.3]
- EUS_06990: ABC-type oligopeptide transport system, periplasmic component [K15580]
- EUS_19030: membrane protein insertase, YidC/Oxa1 family, C-terminal domain [K03217]
- EUS_08880: preprotein translocase, SecE subunit, bacterial [K03073]
- EUS_18380: protein translocase, SecG subunit [K03075]
- EUS_27810: protein translocase subunit secY/sec61 alpha [K03076]
- EUS_26610: preprotein translocase, YajC subunit [K03210]
- EUS_25260: Preprotein translocase subunit SecA (ATPase, RNA helicase) [K03070; EC 7.4.2.8]
- EUS_05850: signal recognition particle-docking protein FtsY [K03110]
- EUS_03970: signal recognition particle subunit FFH/SRP54 (srp54) [K03106; EC 3.6.5.4]
- EUS_16550: Response regulator containing a CheY-like receiver domain and an HTH DNA-binding domain [K07699]
